One subsystem of PlantCoreMetabolism v1.3.0 (NAMlab/PlantEd), a genome-scale metabolic model of an organism or community that the file does not name: 9 reactions.

- SER + THF ⇌ GLY + H2O + METHYLENE-THF in the cytoplasm. GLYOHMETRANS-RXN:NIL (EC 2.1.2.1), no gene assigned.
- SER + THF ⇌ METHYLENE-THF + GLY + H2O in the mitochondrion. GLYOHMETRANS-RXN:NIL (EC 2.1.2.1), no gene assigned.
- THF + SER ⇌ GLY + H2O + METHYLENE-THF in the plastid. GLYOHMETRANS-RXN:NIL (EC 2.1.2.1), no gene assigned.
- SER + THF ⇌ METHYLENE-THF + GLY + H2O in the cytoplasm. GLYOHMETRANS-RXN:NIL (EC 2.1.2.1), no gene assigned.
- SER + THF ⇌ METHYLENE-THF + GLY + H2O in the mitochondrion. GLYOHMETRANS-RXN:NIL (EC 2.1.2.1), no gene assigned.
- THF + SER ⇌ GLY + METHYLENE-THF + H2O in the plastid. GLYOHMETRANS-RXN:NIL (EC 2.1.2.1), no gene assigned.
- SER + THF ⇌ METHYLENE-THF + GLY + H2O in the cytoplasm. GLYOHMETRANS-RXN:NIL (EC 2.1.2.1), no gene assigned.
- SER + THF ⇌ METHYLENE-THF + GLY + H2O in the mitochondrion. GLYOHMETRANS-RXN:NIL (EC 2.1.2.1), no gene assigned.
- THF + SER ⇌ GLY + METHYLENE-THF + H2O in the plastid. GLYOHMETRANS-RXN:NIL (EC 2.1.2.1), no gene assigned.

Subsystem: folatepolyglutamylationI